65058.66 (emmamglass/PATHGENN): Purine metabolism
Organism: Corynebacterium ulcerans
82 reactions and 75 genes.
The model file names no subsystems; reactions are grouped by the subsystem or pathway that their identifiers have in BiGG, VMH, KEGG or MetaCyc, so a group may be only a fragment of its pathway.
The model names genes by KEGG entries, such as pzi:CWO85_01355. These are probably homologs, not this organism's own genes.

reaction | equation | compartment | EC | gene rule | PMID
2'-Deoxyguanosine 5'-diphosphate:oxidized-thioredoxin | GDP + trdrd <=> dGDP + H2O + trdox | cytosol | 1.17.4.1 | pzi:CWO85_01355 or cul:CULC22_01847 or mkr:MKOR_38700 or pml:ATP_00187 or cul:CULC22_01845 or cul:CULC22_01901 | -
Dgdp Phosphotransferase | ATP + dGDP <=> ADP + dGTP | cytosol | 2.7.4.6 | cuc:CULC809_01670 | -
2'-Deoxyguanosine 5'-triphosphate diphosphohydrolase | dGTP + H2O => dGMP + PPi + 2 H+ | cytosol | 3.6.1.-, 3.6.1.19 | cst:CLOST_0588 or cun:Cul210932_1833 or cun:Cul210932_0793 | -
Dgmp Phosphotransferase | ATP + H+ + dGMP <=> ADP + dGDP | cytosol | 2.7.4.12, 2.7.4.8 | cuc:CULC809_01227 or plak:A1s21155_03550 | -
dATP:pyruvate O2-phosphotransferase | Phosphoenolpyruvate + H+ + dGDP <=> Pyruvate + dGTP | cytosol | 2.7.1.40 | cul:CULC22_01467 | -
GTP:pyruvate 2-O-phosphotransferase | GDP + Phosphoenolpyruvate + H+ <=> Pyruvate + GTP | cytosol | 2.7.1.40 | cul:CULC22_01467 | -
dATP:pyruvate 2-O-phosphotransferase | Phosphoenolpyruvate + H+ + dADP <=> Pyruvate + dATP | cytosol | 2.7.1.40 | cul:CULC22_01467 | -
Dadp Phosphotransferase | ATP + dADP <=> dATP + ADP | cytosol | 2.7.4.6 | cuc:CULC809_01670 | -
dGTP triphosphohydrolase | H2O + dGTP <=> Deoxyguanosine + H+ + Triphosphate | cytosol | 3.1.5.1 | cun:Cul210932_1687 | -
2'-Deoxyguanosine 5'-monophosphate phosphohydrolase | H2O + dGMP => Phosphate + Deoxyguanosine | cytosol | 3.1.3.5 | ibu:IB211_02952c or bln:Blon_2163 | -
2'-Deoxyadenosine 5'-diphosphate:oxidized-thioredoxin | ADP + trdrd <=> dADP + H2O + trdox | cytosol | 1.17.4.1 | pzi:CWO85_01355 or cul:CULC22_01847 or mkr:MKOR_38700 or pml:ATP_00187 or cul:CULC22_01845 or cul:CULC22_01901 | -
Atp:Damp Phosphotransferase | dAMP + ATP + H+ <=> ADP + dADP | cytosol | 2.7.4.11, 2.7.4.3 | cun:Cul210932_0453 | -
APS:ATP adenylyltransferase | APS + ATP => Sulfate + AppppA + H+ | cytosol | 2.7.7.53 | cul:CULC22_01297 or bcv:Bcav_1499 | -
P1,P4-Bis(5'-Adenosyl)-Tetraphosphate Adenylohydrolase | H2O + AppppA <=> ATP + AMP + H+ | cytosol | 3.6.1.17, 3.6.1.61 | tth:TT_C1859 | -
ADP:ATP adenylyltransferase | ATP + ADP => Phosphate + H+ + AppppA | cytosol | 2.7.7.53 | cul:CULC22_01297 or bcv:Bcav_1499 | -
Amp Phosphoribohydrolase | AMP + H2O <=> alpha-D-Ribose 5-phosphate + Adenine | cytosol | 3.2.2.4 | ksd:KS2013_1280 or cuc:CULC809_00095 | -
Purine Nucleoside Phosphorylase | Adenosine + Phosphate <=> Adenine + Ribose 1-phosphate | cytosol | 2.4.2.1 | cul:CULC22_00209 | -
Deoxyadenosine:orthophosphate ribosyltransferase | Adenine + deoxyribose-1-phosphate => Deoxyadenosine + Phosphate | cytosol | 2.4.2.1 | cul:CULC22_00209 | -
Deoxyadenosine Aminohydrolase | H2O + H+ + Deoxyadenosine <=> NH3 + Deoxyinosine | cytosol | 3.5.4.4 | cun:Cul210932_0538 | -
ADENPRIBOSYLTRAN-RXN | PRPP + Adenine => PPi + AMP + H+ | cytosol | 2.4.2.7, 2.4.2.8 | cul:CULC22_01280 or syf:Synpcc7942_2454 or cue:CULC0102_2015 | -
N-Ribosyladenine Ribohydrolase | H2O + Adenosine <=> Adenine + beta-D-Ribofuranose | cytosol | 3.2.2.1, 3.2.2.7 | cuc:CULC809_01366 or cun:Cul210932_1973 | -
Inosinase | H2O + Inosine <=> HYXN + beta-D-Ribofuranose | cytosol | 3.2.2.1, 3.2.2.2 | cuc:CULC809_01366 or cun:Cul210932_1973 | -
Inosine:Phosphate Alpha-D-Ribosyltransferase | HYXN + Ribose 1-phosphate => Inosine + Phosphate | cytosol | 2.4.2.1, 2.4.2.15 | cul:CULC22_00209 | -
5'-AMP nucleotidase | H2O + IMP <=> Phosphate + Inosine | cytosol | 3.1.3.5, 3.1.3.99 | ibu:IB211_02952c or bln:Blon_2163 | -
Adenosine Deaminase | H2O + H+ + Adenosine <=> NH3 + Inosine | cytosol | 3.5.4.4 | cun:Cul210932_0538 | -
Deoxyinosine:orthophosphate ribosyltransferase | HYXN + deoxyribose-1-phosphate => Deoxyinosine + Phosphate | cytosol | 2.4.2.1, 2.4.2.4 | cul:CULC22_00209 | -
Hypoxanthine Phosphoribosyltransferase | PRPP + HYXN => PPi + H+ + IMP | cytosol | 2.4.2.8 | cue:CULC0102_2015 | -
IMP dehydrogenase | IMP + H2O + NAD <=> XMP + NADH + H+ | cytosol | 1.1.1.205 | cul:CULC22_01572 or cau:Caur_0616 or ipi:CEW91_09745 or cul:CULC22_00477 or cuc:CULC809_00471 | -
Gmp Synthetase | ATP + NH3 + XMP => PPi + AMP + 3 H+ + GMP | cytosol | 6.3.4.1, 6.3.5.2 | cul:CULC22_01152 or cuc:CULC809_00474 | -
Guanylate Kinase | ATP + H+ + GMP <=> ADP + GDP | cytosol | 2.7.4.8 | cuc:CULC809_01227 or plak:A1s21155_03550 | -
5'-AMP nucleotidase | H2O + GMP <=> Phosphate + Guanosine | cytosol | 3.1.3.5 | ibu:IB211_02952c or bln:Blon_2163 | -
Guanosine ribohydrolase | H2O + Guanosine <=> Guanine + beta-D-Ribofuranose | cytosol | 3.2.2.1 | cuc:CULC809_01366 or cun:Cul210932_1973 | -
Deoxyguanosine:orthophosphate ribosyltransferase | deoxyribose-1-phosphate + Guanine => Deoxyguanosine + Phosphate | cytosol | 2.4.2.1, 2.4.2.4 | cul:CULC22_00209 | -
Purine Nucleoside Phosphorylase | Guanine + Ribose 1-phosphate => Guanosine + Phosphate | cytosol | 2.4.2.1, 2.4.2.15 | cul:CULC22_00209 | -
Guanine Deaminase | H2O + H+ + Guanine => NH3 + XAN | cytosol | 3.5.4.3 | rru:Rru_A0650 | -
Xanthosine:Orthophosphate Ribosyltransferase | XAN + Ribose 1-phosphate => Xanthosine + Phosphate | cytosol | 2.4.2.-, 2.4.2.1 | cul:CULC22_00209 | -
RXN0-363 | H2O + Xanthosine <=> D-Ribose + XAN | cytosol | 3.2.2.1, 3.2.2.8 | cuc:CULC809_01366 or cun:Cul210932_1973 | -
Xmp:Pyrophosphate Phosphoribosyltransferase | PRPP + XAN => PPi + H+ + XMP | cytosol | 2.4.2.22, 2.4.2.8 | mtw:CQW49_03930 or cue:CULC0102_2015 | -
GMP synthase | H2O + ATP + L-Glutamine + XMP => PPi + AMP + L-Glutamate + 3 H+ + GMP | cytosol | 6.3.5.2 | cul:CULC22_01152 or cuc:CULC809_00474 | -
Xanthosine 5'-Phosphate Phosphohydrolase | H2O + XMP => Phosphate + Xanthosine | cytosol | 3.1.3.5 | ibu:IB211_02952c or bln:Blon_2163 | -
Diphosphate 5-Phospho-Alpha-D-Ribosyltransferase | PRPP + Guanine => PPi + H+ + GMP | cytosol | 2.4.2.22, 2.4.2.7, 2.4.2.8 | cul:CULC22_01280 or mtw:CQW49_03930 or syf:Synpcc7942_2454 or cue:CULC0102_2015 | -
ADENYLOSUCCINATE-SYNTHASE-RXN | GTP + L-Aspartate + IMP => Phosphate + GDP + 2 H+ + Adenylosuccinate | cytosol | 6.3.4.4 | cul:CULC22_02086 | -
6-N-(1,2-dicarboxyethyl)AMP AMP-lyase | Adenylosuccinate <=> AMP + Fumarate | cytosol | 4.3.2.2 | cuc:CULC809_01807 | -
6-N-(1,2-Dicarboxyethyl)Amp Amp-Lyase | SAICAR <=> AICAR + Fumarate | cytosol | 4.3.2.2 | cuc:CULC809_01807 | -
10-Formyltetrahydrofolate:5'-phosphoribosyl-5-amino-4- | 10-Formyltetrahydrofolate + AICAR <=> FAICAR + Tetrahydrofolate | cytosol | 2.1.2.3 | cun:Cul210932_0725 | -
Phosphoribosylglycinamide Formyltransferase | 10-Formyltetrahydrofolate + GAR <=> H+ + Tetrahydrofolate + N-Formyl-GAR | cytosol | 2.1.2.2 | cun:Cul210932_2040 or cun:Cul210932_0724 | -
Phosphoribosylformylglycinamidine Synthase | H2O + ATP + L-Glutamine + N-Formyl-GAR => 5'-Phosphoribosylformylglycinamidine + ADP + Phosphate + L-Glutamate + H+ | cytosol | 6.3.5.3 | taci:TDSAC_1210 or tnr:Thena_1233 | -
Phosphoribosylformylglycinamidine Cyclo-Ligase | ATP + 5'-Phosphoribosylformylglycinamidine <=> AIR + ADP + Phosphate + H+ | cytosol | 6.3.3.1 | cun:Cul210932_1912 | -
5-Amino-1-(5-Phospho-D-Ribosyl)Imidazole:Carbon-Dioxide Ligase (Adp-Forming) | ATP + H2CO3 + AIR => 5-phosphoribosyl-5-carboxyaminoimidazole + ADP + Phosphate + 2 H+ | cytosol | 6.3.4.18 | cuc:CULC809_00542 | -
IMP 1,2-hydrolase (decyclizing) | FAICAR => H2O + IMP | cytosol | 2.1.2.3, 3.5.4.10 | cun:Cul210932_0725 | -
GTP diphosphohydrolase (diphosphate-forming) | H2O + GTP => GMP + PPi + 2 H+ | cytosol | 3.6.1.19, 3.6.1.8 | cst:CLOST_0588 or cun:Cul210932_1833 or cun:Cul210932_0793 | -
3.6.4.9-RXN | H2O + ATP => ADP + Phosphate + H+ | cytosol | 3.6.1.15, 3.6.1.3, 3.6.1.5 | cbar:PATL70BA_2291 or cun:Cul210932_2239 or nsn:EXE58_08470 or cun:Cul210932_1867 | -
Adenylate Cyclase, Nucleus | ATP => cAMP + PPi + H+ | cytosol | 4.6.1.1 | cul:CULC22_00272 or lfs:HFV01_24045 or dfe:Dfer_0962 or aba:Acid345_2395 or ter:Tery_3412 or emx:FKV68_21460 | -
Guanylate Cyclase, Nucleus | GTP => cGMP + PPi + H+ | cytosol | 4.6.1.1, 4.6.1.2 | cul:CULC22_00272 or lfs:HFV01_24045 or dfe:Dfer_0962 or aba:Acid345_2395 or ter:Tery_3412 or emx:FKV68_21460 | -
Sulfate Adenylyltransferase | PPi + APS => ATP + Sulfate | cytosol | 2.7.7.4 | ipo:Ilyop_2848 or hel:HELO_1715 or xau:Xaut_1400 or brk:CWS35_01960 or bbt:BBta_6984 | -
Adenylylsulfate Kinase | ATP + APS <=> 3-phosphoadenylylsulfate + ADP + H+ | cytosol | 2.7.1.25 | ipo:Ilyop_2848 or xau:Xaut_1400 or brk:CWS35_01960 or bbt:BBta_6984 | -
Gtp Diphosphokinase | ATP + GTP <=> AMP + 2 H+ + Guanosine 5'-triphosphate,3'-diphosphate | cytosol | 2.7.6.5 | cbol:CGC65_28510 or are:AL755_19490 or cuc:CULC809_01265 | -
Guanosine-5'-Triphosphate,3'-Diphosphate Pyrophosphatase | Guanosine 5'-triphosphate,3'-diphosphate + H2O => Guanosine 3',5'-bis(diphosphate) + Phosphate + H+ | cytosol | 3.6.1.11, 3.6.1.40 | cun:Cul210932_0799 or ckp:ckrop_0553 or cul:CULC22_00309 | -
Guanosine-3',5'-bis(diphosphate) 3'-pyrophosphohydrolase | H2O + Guanosine 3',5'-bis(diphosphate) => PPi + GDP | cytosol | 3.1.7.2 | cbol:CGC65_28510 or cuc:CULC809_01265 | -
Adenylokinase | ATP + AMP + H+ <=> 2 ADP | cytosol | 2.7.4.3 | cun:Cul210932_0453 | -
ATP:IDP phosphotransferase | IDP + ATP <=> ADP + ITP | cytosol | 2.7.4.6 | cuc:CULC809_01670 | -
Inosine 5'-triphosphate pyrophosphohydrolase | ITP + H2O => PPi + 2 H+ + IMP | cytosol | 3.6.1.-, 3.6.1.19, 3.6.1.8 | cst:CLOST_0588 or cun:Cul210932_1833 or cun:Cul210932_0793 | -
ATP:ADP phosphatransferase | => | several | - | cuc:CULC809_01670 | - Closed in the default model.
Gdp Phosphotransferase | ATP + GDP <=> ADP + GTP | cytosol | 2.7.4.6 | cuc:CULC809_01670 | -
Atp:Didp Phosphotransferase | dIDP + ATP <=> dITP + ADP | cytosol | 2.7.4.6 | cuc:CULC809_01670 | -
2'-Deoxyinosine-5'-triphosphate pyrophosphohydrolase | dITP + H2O => dIMP + PPi + 2 H+ | cytosol | 3.6.1.-, 3.6.1.19 | cst:CLOST_0588 or cun:Cul210932_1833 or cun:Cul210932_0793 | -
2',3'-Cyclic GMP 3'-nucleotidohydrolase | 2',3'-Cyclic GMP + H2O <=> Gp + H+ | cytosol | 3.1.4.16 | ibu:IB211_02952c | -
3'-nucleotidase (GMP) | H2O + Gp => Phosphate + Guanosine | cytosol | 3.1.3.6 | ibu:IB211_02952c | -
2',3'-Cyclic AMP 3'-nucleotidohydrolase | 2',3'-Cyclic AMP + H2O <=> 3'-AMP + H+ | cytosol | 3.1.4.16 | ibu:IB211_02952c | -
3'-Adenosine monophosphate phosphohydrolase | H2O + 3'-AMP => Phosphate + Adenosine | cytosol | 3.1.3.6 | ibu:IB211_02952c | -
5'-Nucleotidase | H2O + AMP => Phosphate + Adenosine | cytosol | 3.1.3.5 | ibu:IB211_02952c or bln:Blon_2163 | -
2'-Deoxyadenosine 5'-monophosphate phosphohydrolase | H2O + dAMP => Phosphate + Deoxyadenosine | cytosol | 3.1.3.5 | ibu:IB211_02952c or bln:Blon_2163 | -
Allantoin Synthetase | 5-Hydroxy-2-oxo-4-ureido-2,5-dihydro-1H-imidazole-5-carboxylate + H+ => Allantoin + CO2 | cytosol | 4.1.1.- | ati:AL072_20820 | -
Phosphoribosylaminoimidazole-Succinocarboxamide Synthetase | 5'-Phosphoribosyl-4-carboxy-5-aminoimidazole + ATP + L-Aspartate => ADP + Phosphate + 2 H+ + SAICAR | cytosol | 6.3.2.6 | cun:Cul210932_1926 or pra:PALO_01055 | -
Glutamine Ribosylpyrophosphate 5-Phosphate Amidotransferase | H2O + L-Glutamine + PRPP => PPi + L-Glutamate + H+ + 5-Phosphoribosylamine | cytosol | 2.4.2.14 | cun:Cul210932_1913 | -
Phosphoribosylglycinamide Synthetase | 5-Phosphoribosylamine + ATP + Glycine => GAR + ADP + Phosphate + H+ | cytosol | 6.3.4.13 | cun:Cul210932_1930 | -
P1,P4-Bis(5'-nucleosyl)-tetraphosphate nucleotidohydrolase | XppppX + H2O => H+ + XMP + XTP | cytosol | 3.6.1.17 | tth:TT_C1859 | -
XTP pyrophosphohydrolase | XTP + H2O => PPi + 2 H+ + XMP | cytosol | 3.6.1.-, 3.6.1.19, 3.6.1.66 | cst:CLOST_0588 or cun:Cul210932_1833 or cun:Cul210932_0793 | -
Bis(5'-Nucleosyl)-Tetraphosphatase (Asymmetrical) | GppppG + H2O => GTP + H+ + GMP | cytosol | 3.6.1.17 | tth:TT_C1859 | -
1-(5'-Phosphoribosyl)-5-Amino-4-Imidazolecarboxamide:Pyrophosphate Phosphoribosyltransferase | 5-Amino-4-imidazolecarboxyamide + PRPP => AICAR + PPi + H+ | cytosol | 2.4.2.7 | cul:CULC22_01280 or syf:Synpcc7942_2454 | -
Adp-Ribose Pyrophosphatase | ADPribose + H2O => AMP + 2 H+ + ribose-5-phosphate | cytosol | 3.6.1.-, 3.6.1.13, 3.6.1.21 | tpz:Tph_c16130 | -
5-carboxyamino-1-(5-phospho-D-ribosyl)imidazole carboxymutase | 5'-Phosphoribosyl-4-carboxy-5-aminoimidazole => 5-phosphoribosyl-5-carboxyaminoimidazole + H+ | cytosol | 5.4.99.18 | cun:Cul210932_0570 | -